One subsystem of AGORA 1.03 Tatumella ptyseos ATCC 33301, a genome-scale metabolic model of Tatumella ptyseos ATCC 33301: 25 reactions and 18 genes.

- chorismate + L-glutamine => 4-amino-4-deoxychorismate + L-glutamate(1-) in the cytosol. 4-amino-4-deoxychorismate synthase (EC 2.6.1.85), encoded by g.206562.CDS.2759 or g.206562.CDS.1016 or g.206562.CDS.1360.
- 4-amino-4-deoxychorismate => 4-Aminobenzoate + H+ + pyruvate in the cytosol. 4-aminobenzoate synthase (EC 4.1.3.38), encoded by g.206562.CDS.368.
- 2-Amino-4-hydroxy-6-hydroxymethyl-7,8-dihydropteridine + 4-Aminobenzoate => Dihydropteroate + H2O in the cytosol. dihydropteroate synthase, encoded by g.206562.CDS.272.
- ATP + Dihydropteroate + L-glutamate(1-) => ADP + 7,8-Dihydrofolate + H+ + phosphate in the cytosol. dihydrofolate synthase (EC 6.3.2.12, 6.3.2.17), encoded by g.206562.CDS.164 and g.206562.CDS.164.
- 7,8-Dihydrofolate + NADP+ <=> Folate + NADPH in the cytosol. dihydrofolate reductase, encoded by g.206562.CDS.492.
- 7,8-Dihydrofolate + H+ + NADPH <=> NADP+ + 5,6,7,8-Tetrahydrofolate in the cytosol. Dihydrofolate Reductase (EC 1.5.1.3), encoded by g.206562.CDS.492.
- ATP + L-glutamate(1-) + 5,6,7,8-Tetrahydrofolate => ADP + H+ + phosphate + Tetrahydrofolyl-[Glu](2) in the cytosol. TetrahydrofolateL-glutamate gamma-ligase (ADP-forming) (EC 6.3.2.17), encoded by g.206562.CDS.164 and g.206562.CDS.164.
- 5-Formiminotetrahydrofolate + L-glutamate(1-) <=> N-Formimidoyl-L-glutamate + H+ + 5,6,7,8-Tetrahydrofolate in the cytosol. Glutamate formiminotransferase (EC 2.1.2.5) @ Glutamate formyltransferase, encoded by g.206562.CDS.3296.
- Glycine + NAD+ + 5,6,7,8-Tetrahydrofolate => CO2 + 5,10-Methylenetetrahydrofolate + NADH + Ammonium in the cytosol. Glycine Cleavage System (EC 1.4.4.2, 1.8.1.4, 2.1.2.10), encoded by g.206562.CDS.2345.
- 5-Methyltetrahydrofolate + NADP+ <=> 2 H+ + 5,10-Methylenetetrahydrofolate + NADPH in the cytosol. methylenetetrahydrofolate reductase NADPH2, encoded by g.206562.CDS.2935.
- 5,10-Methylenetetrahydrofolate + NADP+ <=> 5,10-Methenyltetrahydrofolate + NADPH in the cytosol. Methylenetetrahydrofolate Dehydrogenase (NADP) (EC 1.5.1.5), encoded by g.206562.CDS.2377 and g.206562.CDS.2377.
- 5-formyltetrahydrofolate(2-) + H+ <=> H2O + 5,10-Methenyltetrahydrofolate in the cytosol. aminomethyltransferase, encoded by g.206562.CDS.2345.
- H2O + 5,10-Methenyltetrahydrofolate <=> 10-Formyltetrahydrofolate + H+ in the cytosol. Methenyltetrahydrofolate Cyclohydrolase (EC 1.5.1.15, 3.5.4.9), encoded by g.206562.CDS.2377 and g.206562.CDS.2377.
- 10-Formyltetrahydrofolate + ATP + 4 L-glutamate(1-) => 10-formyltetrahydrofolate-[Glu](5) + ADP + 3 H2O + H+ + phosphate in the cytosol. Folylpolyglutamate Synthetase (10Fthf), encoded by g.206562.CDS.164 and g.206562.CDS.164.
- 10-Formyltetrahydrofolate + H2O => Formate + H+ + 5,6,7,8-Tetrahydrofolate in the cytosol. formyltetrahydrofolate deformylase (EC 3.5.1.10), encoded by g.206562.CDS.1868.
- 5-Methyltetrahydrofolate + NAD+ <=> 2 H+ + 5,10-Methylenetetrahydrofolate + NADH in the cytosol. 5-Methyltetrahydrofolate:NAD+ Oxidoreductase / Ec:1.5.1.20, encoded by g.206562.CDS.2935.
- 2-Amino-4-hydroxy-6-hydroxymethyl-7,8-dihydropteridine diphosphate + 4-Aminobenzoate => Dihydropteroate + Diphosphate in the cytosol. dihydropteroate synthase (EC 2.5.1.15), encoded by g.206562.CDS.272.
- Dihydroneopterin => 2-Amino-4-hydroxy-6-hydroxymethyl-7,8-dihydropteridine + glycolaldehyde in the cytosol. dihydroneopterin aldolase, encoded by g.206562.CDS.1790.
- 2-Amino-4-hydroxy-6-hydroxymethyl-7,8-dihydropteridine + ATP => 2-Amino-4-hydroxy-6-hydroxymethyl-7,8-dihydropteridine diphosphate + AMP + H+ in the cytosol. 2-amino-4-hydroxy-6-hydroxymethyldihydropteridine diphosphokinase, encoded by g.206562.CDS.944.
- 7,8-dihydroneopterin 3-triphosphate(4-) + H2O => Dihydroneopterin monophosphate + H+ + Diphosphate in the cytosol. Dihydroneopterin triphosphate pyrophosphatase (EC 3.6.1.67), encoded by g.206562.CDS.1258.
- 5-formyltetrahydrofolate(2-) + ATP => ADP + 5,10-Methenyltetrahydrofolate + phosphate in the cytosol. 5-Formethyltetrahydrofolate Cyclo-Ligase (EC 6.3.3.2), encoded by g.206562.CDS.2318 or g.206562.CDS.1729.
- GTP + H2O => Formamidopyrimidine nucleoside triphosphate in the cytosol. GTP 7, 8-8, 9-Dihydrolase (EC 3.5.4.16), encoded by g.206562.CDS.25.
- Formamidopyrimidine nucleoside triphosphate + H2O => 2,5-Diaminopyrimidine nucleoside triphosphate + Formate + H+ in the cytosol. Formamidopyrimidine Nucleoside Triphosphate 7, 8-8, 9-Dihydrolase (EC 3.5.4.16), encoded by g.206562.CDS.25.
- 2,5-Diaminopyrimidine nucleoside triphosphate => 2,5-Diamino-6-(5-triphosphoryl-3,4-trihydroxy-2-oxopentyl)- amino-4-oxopyrimidine in the cytosol. GTP 7, 8-8, 9-Dihydrolase (EC 3.5.4.16), encoded by g.206562.CDS.25.
- 7,8-dihydroneopterin 3-triphosphate(4-) + H2O => 2,5-Diamino-6-(5-triphosphoryl-3,4-trihydroxy-2-oxopentyl)- amino-4-oxopyrimidine in the cytosol. 2-Amino-4-Hydroxy-6- (Erythro-1, 2, 3-Trihydroxypropyl) Dihydropteridine Triphosphate 7, 8-8, 9-Dihydrolase (EC 3.5.4.16), encoded by g.206562.CDS.25.

Subsystem: Folate metabolism